Anthocyanin biosynthesis in Lactobacillus acidophilus NCFM
Subsystem of Lactobacillus acidophilus NCFM (Tjmoutinho/Lactobacillus), a genome-scale metabolic model of Lactobacillus acidophilus NCFM. It holds 6 reactions and 1 gene.
The model file names no subsystems; reactions are grouped by the subsystem or pathway that their identifiers have in BiGG, VMH, KEGG or MetaCyc, so a group may be only a fragment of its pathway.

reaction | equation | compartment | EC | gene rule | PMID
rxn07670_c: hydroxycinnamoyl-CoA:anthocyanidin 3,5-diglucoside 5-O-glucoside-6'''-O-hydroxycinnamoyltransferase | 4-Coumaroyl-CoA + Pelargonin <-> CoA + Pelargonidin 3-O-beta-D-glucoside 5-O-(6-coumaroyl-beta-D-glucoside) | cytosol | 2.3.1.153 | 272621_._13_._peg_._209 | -
rxn07721_c: hydroxycinnamoyl-CoA:anthocyanidin 3,5-diglucoside 5-O-glucoside-6'''-O-hydroxycinnamoyltransferase | Caffeoyl-CoA + Cyanin <-> CoA + Cyanidin 3-glucoside 5-caffeoylglucoside | cytosol | 2.3.1.153 | 272621_._13_._peg_._209 | -
rxn07734_c: hydroxycinnamoyl-CoA:anthocyanidin 3,5-diglucoside 5-O-glucoside-6'''-O-hydroxycinnamoyltransferase | Caffeoyl-CoA + Delphin <-> CoA + Delphinidin 3-glucoside 5-caffoyl-glucoside | cytosol | 2.3.1.153 | 272621_._13_._peg_._209 | -
rxn07673_c: hydroxycinnamoyl-CoA:anthocyanidin 3,5-diglucoside 5-O-glucoside-6'''-O-hydroxycinnamoyltransferase | 4-Coumaroyl-CoA + Delphin <-> CoA + Delphinidin 3-O-beta-D-glucoside 5-O-(6-coumaroyl-beta-D-glucoside) | cytosol | 2.3.1.153 | 272621_._13_._peg_._209 | -
rxn07720_c: hydroxycinnamoyl-CoA:anthocyanidin 3,5-diglucoside 5-O-glucoside-6'''-O-hydroxycinnamoyltransferase | Caffeoyl-CoA + Pelargonin <-> CoA + Pelargonidin 3-glucoside 5-caffeoylglucoside | cytosol | 2.3.1.153 | 272621_._13_._peg_._209 | -
rxn07672_c: hydroxycinnamoyl-CoA:anthocyanidin 3,5-diglucoside 5-O-glucoside-6'''-O-hydroxycinnamoyltransferase | 4-Coumaroyl-CoA + Cyanin <-> CoA + Cyanidin 3-O-beta-D-glucoside 5-O-(6-coumaroyl-beta-D-glucoside) | cytosol | 2.3.1.153 | 272621_._13_._peg_._209 | -